One subsystem of 525897.5 (emmamglass/ProbioticsAndWomensHealth), a genome-scale metabolic model of Desulfomicrobium baculatum DSM 4028: 3 reactions and 2 genes.
The model file names no subsystems; reactions are grouped by the subsystem or pathway that their identifiers have in BiGG, VMH, KEGG or MetaCyc, so a group may be only a fragment of its pathway.
Gene identifiers with a prefix, such as fbu:UJ101_00027, appear to be sequence matches in KEGG and can belong to other species.

reaction | equation | compartment | EC | gene rule | PMID
rxn07804 | Trinitrotoluene + 2 NADPH + 2 H+ <-> 4-Hydroxylamino-2,6-dinitrotoluene + H2O + 2 NADP | cytosol | 1.-.-.- | fbu:UJ101_00027 or bmur:ABE28_004020 | -
rxn07807 | 2 NADH + 2 H+ + Trinitrotoluene <-> H2O + 2 NAD + 4-Hydroxylamino-2,6-dinitrotoluene | cytosol | 1.-.-.- | fbu:UJ101_00027 or bmur:ABE28_004020 | -
rxn07832 | 2 NADH + 2 H+ + Trinitrotoluene <-> 2-Hydroxylamino-4,6-dinitrotoluene + H2O + 2 NAD | cytosol | 1.-.-.- | fbu:UJ101_00027 or bmur:ABE28_004020 | -

Genes: fbu:UJ101_00027, bmur:ABE28_004020

Subsystem: Nitrotoluene degradation